A KEGG organism pathway
Organism: Mycoplasmoides gallisepticum S6 (Prokaryotes > Bacteria > Mycoplasmatota > Mycoplasmoides)
Derived from the reference map by orthology, which does not show that the pathway is active here.

[Reaction sequence 1 (genes listed for only part of it)]
Step 1: D-Fructose 6-phosphate <=> D-Mannose 6-phosphate. D-Mannose 6-phosphate <=> D-Fructose 6-phosphate (R00772, EC 5.3.1.8). Catalysed by mannose-6-phosphate isomerase: manA (GCW_03745).
Step 2: D-Mannose 6-phosphate <=> D-Mannose 1-phosphate (R01818, EC 5.4.2.8). Catalysed by phosphomannomutase: cpsG_manB (GCW_03295).
Step 3: D-Mannose 1-phosphate => GDP-mannose. Reaction R00885. No gene is listed for this step.

[Further reactions]
  alpha-D-Glucose 6-phosphate <=> D-Fructose 6-phosphate (R13199, EC 5.3.1.9). Catalysed by glucose-6-phosphate isomerase: pgi (GCW_03575).

Name of this pathway: Biosynthesis of nucleotide sugars - Mycoplasmoides gallisepticum S6
KEGG pathway mgz01250
Class: Pathway map
